output_pathwaytools_sf301 (PaulineGHG/aucomana): pyrimidine deoxyribonucleotides biosynthesis from CTP
Organism: an organism or community that the file does not name
5 reactions and 7 genes.

- CDP + a reduced thioredoxin -> dCDP + an oxidized thioredoxin + H2O in the cytosol. ribonucleoside-diphosphate reductase 1, beta subunit, B2, encoded by (SF2317) or (SF2703) or (SF2704).
- dCDP + ATP -> dCTP + ADP in the cytosol. nucleoside diphosphate kinase, encoded by SF2564.
- a 5,10-methylenetetrahydrofolate + dUMP -> dTMP + a 7,8-dihydrofolate in the cytosol. thymidylate synthetase, encoded by SF2837.
- ATP + dTMP -> ADP + dTDP in the cytosol. putative thymidylate kinase, encoded by (SF1101) or (SF1102).
- dTDP + ATP -> dTTP + ADP in the cytosol. nucleoside diphosphate kinase, encoded by SF2564.